One subsystem of Model Exported from COBRA Toolbox (emilpaulitz/PCM), a genome-scale metabolic model of an organism or community that the file does not name: 8 reactions and 10 genes.

1. alpha-D-Glucose 6-phosphate ketol-isomerase, EC 5.3.1.9, 5.1.3.15
   alpha-D-Glucose 6-phosphate <=> 2 H+, proton + beta-D-glucose 6-phosphate  (chloroplast)
   Genes: ATAre_2_4G31440
   Rhea 16249, 16250; KEGG R02739; MetaNetX MNXR153713

2. D-xylulose-5-phosphate:thiamin diphosphate glycolaldehydetransferase;, EC 2.2.1.1
   ThPP, Thiamine pyrophosphate + 2 H+, proton + Xylulose 5-phosphate <=> Glyceraldehyde 3-phosphate + alpha,beta-Dihydroxyethyl-TPP  (chloroplast)
   Genes: ATAre_2_2G44090 or ATAre_2_3G55620
   KEGG R06861; MetaNetX MNXR110598

3. sedoheptulose-7-phosphate:D-glyceraldehyde-3-phosphate glyceronetransferase, EC 2.2.1.2
   2 H+, proton + Glyceraldehyde 3-phosphate + Sedoheptulose 7-phosphate <=> D-Fructose 6-phosphate + Erythrose 4-phosphate  (chloroplast)
   Genes: ATAre_2_5G21180
   Rhea 17053, 17054; KEGG R08575; MetaNetX MNXR112107

4. alpha-D-Glucose 6-phosphate ketol-isomerase, EC 5.3.1.9
   alpha-D-Glucose 6-phosphate <=> D-Fructose 6-phosphate  (chloroplast)
   Genes: ATAre_2_4G31440
   Rhea 11816, 11817; KEGG R02740; MetaNetX MNXR197739

5. D-sedoheptulose-7-phosphate:thiamin diphosphate glycolaldehydetransferase, EC 2.2.1.1
   ThPP, Thiamine pyrophosphate + 2 H+, proton + Sedoheptulose 7-phosphate <=> D-Ribose 5-phosphate + alpha,beta-Dihydroxyethyl-TPP  (chloroplast)
   Genes: ATAre_2_2G44090 or ATAre_2_3G55620
   KEGG R06863; MetaNetX MNXR143595

6. D-ribose-5-phosphate aldose-ketose-isomerase, EC 5.3.1.6
   D-Ribose 5-phosphate <=> Ribulose 5-phosphate  (chloroplast)
   Genes: ATAre_2_3G13840
   KEGG R01056; MetaNetX MNXR189850

7. D-Ribulose-5-phosphate 3-epimerase, EC 5.1.3.1
   Ribulose 5-phosphate <=> Xylulose 5-phosphate  (chloroplast)
   Genes: ATAre_2_5G59540
   Rhea 13677, 13678; KEGG R01529; MetaNetX MNXR104083

8. beta-D-glucose-6-phosphate:NADP+ 1-oxoreductase, EC 1.1.1.49
   NADP+ + beta-D-glucose 6-phosphate => NADPH + H+, proton + Glucono-delta-lactone-6-phosphate  (chloroplast)
   Genes: ATAre_2_1G18160 or ATAre_2_1G32340 or ATAre_2_5G20900 or ATAre_2_5G35850
   KEGG R02736; MetaNetX MNXR191105

Genes: ATAre_2_3G13840, ATAre_2_5G59540, ATAre_2_1G18160, ATAre_2_1G32340, ATAre_2_5G20900, ATAre_2_5G35850, ATAre_2_4G31440, ATAre_2_2G44090, ATAre_2_3G55620, ATAre_2_5G21180

Subsystem: Oxidative phosphate pentose cycle